One subsystem of S1SBMLmodel (Benjamin-Reyes-S/MitoCore-curation-workflow), a genome-scale metabolic model of Homo sapiens: 5 reactions and 17 genes.

- 2 H + 2 O2.- -> Oxygen + Hydrogen peroxide in the mitochondrion. SPODMm 2 O2.- + 2 H+ --> H2O2 + Oxygen (EC 1.15.1.1), encoded by SOD1 or SOD2 or SOD3.
- Hydrogen peroxide + 2 Glutathione -> 2 H2O + Glutathione disulfide in the cytosol. GTHP H2O2 + 2 Glutathione --> Glutathione disulfide + 2 H2O (EC 1.11.1.9), encoded by GPX2 or GPX7 or PRDX1 or PRDX6 or PRDX5 or GPX8 or PRDX3 or GPX4 or PRDX2 or GPX6 or GPX3 or GPX5 or GPX1.
- H + NADPH + Glutathione disulfide -> NADP + 2 Glutathione in the cytosol. GTHO Glutathione disulfide + NADPH + H+ --> 2 Glutathione + NADP+ (EC 1.8.1.7), encoded by GSR.
- Hydrogen peroxide + 2 Glutathione -> 2 H2O + Glutathione disulfide in the mitochondrion. GTHPm H2O2 + 2 Glutathione --> Glutathione disulfide + 2 H2O (EC 1.11.1.9), encoded by GPX1 or GPX7 or PRDX1 or PRDX6 or PRDX5 or GPX8 or PRDX3 or GPX4 or PRDX2 or GPX2 or GPX6 or GPX3 or GPX5.
- H + NADPH + Glutathione disulfide -> NADP + 2 Glutathione in the mitochondrion. GTHOm Glutathione disulfide + NADPH + H+ --> 2 Glutathione + NADP+ (EC 1.8.1.7, 1.6.4.2, 1.8.4.2), encoded by GSR.

Genes: SOD1, SOD2, SOD3, GPX2, GPX7, PRDX1, PRDX6, PRDX5, GPX8, PRDX3, GPX4, PRDX2, GPX6, GPX3, GPX5, GPX1, GSR

Subsystem: ROS defense